One subsystem of AGORA2 Shigella flexneri 2a str 2457T, a genome-scale metabolic model of Shigella flexneri 2a str 2457T, version 2.01: 33 reactions and 37 genes.

1. 6-phospho-beta-glucosidase, EC 3.2.1.86
   H2O + Salicin 6-phosphate -> 2-(Hydroxymethyl)phenol + D-Glucose 6-phosphate  (cytosol)
   Genes: S_RS16110 or S_RS21025

2. alpha-D-Glucose 6-phosphate ketol-isomerase, EC 5.3.1.9
   D-Glucose 6-phosphate <-> beta-D-glucose 6-phosphate  (cytosol)
   Genes: S_RS18450

3. beta-D-Glucose 6-phosphate ketol-isomerase, EC 5.3.1.9
   beta-D-glucose 6-phosphate <-> D-Fructose 6-phosphate  (cytosol)
   Genes: S_RS18450

4. Phosphofructokinase, EC 2.7.1.11
   ATP + D-Fructose 6-phosphate -> ADP + D-Fructose 1,6-bisphosphate + H+  (cytosol)
   Genes: 198215.9.2326_23.peg or 198215.9.2616_22.peg

5. Fructose-Bisphosphate Aldolase, EC 4.1.2.13
   D-Fructose 1,6-bisphosphate <-> Dihydroxyacetone phosphate + Glyceraldehyde 3-phosphate  (cytosol)
   Genes: 198215.9.1569_4.peg or 198215.9.3442_5.peg

6. Triose-Phosphate Isomerase, EC 5.3.1.1
   Dihydroxyacetone phosphate <-> Glyceraldehyde 3-phosphate  (cytosol)
   Genes: 198215.9.2619_45.peg

7. Glyceraldehyde-3-Phosphate Dehydrogenase, EC 1.2.1.12, 1.2.1.59
   Glyceraldehyde 3-phosphate + NAD+ + phosphate <-> 3-Phospho-D-glyceroyl phosphate + H+ + NADH  (cytosol)
   Genes: 198215.9.957_11.peg

8. Acylphosphatase, EC 3.6.1.7
   3-Phospho-D-glyceroyl phosphate + H2O -> 3-Phospho-D-glycerate + H+ + phosphate  (cytosol)
   Genes: S_RS05400

9. Phosphoglycerate Kinase, EC 2.7.2.3
   3-Phospho-D-glycerate + ATP <-> 3-Phospho-D-glyceroyl phosphate + ADP  (cytosol)
   Genes: 198215.9.3443_30.peg

10. Phosphoglycerate Mutase, EC 5.4.2.1, 5.4.2.11, 5.4.2.12
   D-Glycerate 2-phosphate <-> 3-Phospho-D-glycerate  (cytosol)
   Genes: 198215.9.1759_33.peg or 198215.9.3896_34.peg or 198215.9.4986_33.peg

11. Fructose-Bisphosphatase, EC 3.1.3.11
   D-Fructose 1,6-bisphosphate + H2O -> D-Fructose 6-phosphate + phosphate  (cytosol)
   Genes: 198215.9.2626_10.peg or 198215.9.3454_10.peg or 198215.9.5170_8.peg

12. Glucose-6-Phosphate Isomerase, EC 5.3.1.9
   D-Glucose 6-phosphate <-> D-Fructose 6-phosphate  (cytosol)
   Genes: 198215.9.2838_27.peg

13. phosphoglucomutase, EC 5.4.2.2
   beta D-Glucose 1-phosphate <-> beta-D-glucose 6-phosphate  (cytosol)
   Genes: S_RS07380

14. Phosphoglucomutase, EC 5.4.2.2, 5.4.2.5, 5.4.2.8
   D-Glucose 1-phosphate <-> D-Glucose 6-phosphate  (cytosol)
   Genes: S_RS03265

15. Salicin 6 phosphate glucohydrolase, EC 3.2.1.86
   H2O + Salicin 6-phosphate -> 2-(Hydroxymethyl)phenol + beta-D-glucose 6-phosphate  (cytosol)
   Genes: S_RS21025 or S_RS16110

16. Arbutin 6-phosphate glucohydrolase, EC 3.2.1.86
   Arbutin 6-phosphate + H2O -> D-Glucose 6-phosphate + Hydroquinone  (cytosol)
   Genes: S_RS16110 or S_RS21025

17. Arbutin 6-phosphate glucohydrolase, EC 3.2.1.86
   Arbutin 6-phosphate + H2O -> beta-D-glucose 6-phosphate + Hydroquinone  (cytosol)
   Genes: S_RS16110 or S_RS21025

18. Acetyl Coenzyme A Synthetase, EC 6.2.1.1
   Acetate + ATP + CoA -> Acetyl-CoA + AMP + Diphosphate  (cytosol)

19. pyruvate dehydrogenase (dihydrolipoamide) reversible, EC 2.3.1.12
   S-Acetyldihydrolipoamide + CoA <-> Acetyl-CoA + dihydrolipoamide  (cytosol)
   Genes: S_RS00595

20. pyruvate dehydrogenase (dihydrolipoamide dehydrogenase), EC 1.8.1.4
   dihydrolipoamide + NAD+ -> H+ + lipoamide + NADH  (cytosol)
   Genes: S_RS00600 or S_RS00600

21. alcohol dehydrogenase (ethanol), EC 1.1.1.1, 1.1.1.71
   Ethanol + NAD+ <-> Acetaldehyde + H+ + NADH  (cytosol)
   Genes: S_RS23435 or S_RS09900 or S_RS06920 or S_RS21570

22. 6-phospho-beta-glucosidase, EC 3.2.1.86
   6-Phospho-beta-D-glucosyl-(1,4)-D-glucose + H2O -> D-Glucose 6-phosphate + D-glucose  (cytosol)
   Genes: S_RS16110 or S_RS21025

23. aldose 1-epimerase (glucose), reversible, EC 5.1.3.3
   beta D-glucose <-> D-glucose  (cytosol)
   Genes: S_RS02925

24. Hexokinase (D-Glucose:ATP), EC 2.7.1.1, 2.7.1.2
   ATP + D-glucose -> ADP + D-Glucose 6-phosphate + H+  (cytosol)
   Genes: S_RS13610

25. Enolase, EC 4.2.1.11
   D-Glycerate 2-phosphate <-> H2O + Phosphoenolpyruvate  (cytosol)
   Genes: 198215.9.3317_3.peg

26. Pyruvate Kinase, EC 2.7.1.40
   ADP + H+ + Phosphoenolpyruvate -> ATP + Pyruvate  (cytosol)
   Genes: 198215.9.2548_36.peg or 198215.9.864_36.peg

27. L-Lactate Dehydrogenase, EC 1.1.1.27
   L-lactate + NAD+ <-> H+ + NADH + Pyruvate  (cytosol)
   Genes: S_RS21490

28. phosphoenolpyruvate synthase, EC 2.7.9.2
   ATP + H2O + Pyruvate -> AMP + 2 H+ + Phosphoenolpyruvate + phosphate  (cytosol)
   Genes: S_RS08665

29. fructose-1-phosphate kinase, EC 2.7.1.56
   ATP + D-Fructose 1-phosphate -> ADP + D-Fructose 1,6-bisphosphate + H+  (cytosol)
   Genes: S_RS12555 and unknown gene

30. Glucose-1-phosphatase, irreversible
   D-Glucose 1-phosphate + H2O -> D-glucose + phosphate  (cytosol)
   Genes: S_RS05605

31. glucose-1-phosphate adenylyltransferase, EC 2.7.7.27
   ATP + D-Glucose 1-phosphate + H+ -> ADP alpha-D-glucoside(2-) + Diphosphate  (cytosol)
   Genes: S_RS22495 and unknown gene

32. ATPD-glucose 6-phosphotransferase, EC 2.7.1.1
   ATP + beta D-glucose -> ADP + beta-D-glucose 6-phosphate + H+  (cytosol)
   Genes: S_RS13610

33. Phosphofructokinase, EC 2.7.1.11
   ATP + D-Tagatose 6-phosphate -> ADP + H+ + D-Tagatose 1,6-biphosphate  (cytosol)
   Genes: (S_RS12555 and unknown gene) or S_RS19560

Genes: S_RS16110, S_RS21025, S_RS05400, S_RS23435, S_RS09900, S_RS06920, S_RS21570, 198215.9.3317_3.peg, 198215.9.1569_4.peg, 198215.9.3442_5.peg, 198215.9.2626_10.peg, 198215.9.3454_10.peg, 198215.9.5170_8.peg, S_RS12555, S_RS05605, S_RS18450, S_RS02925, 198215.9.957_11.peg, S_RS22495, S_RS13610, S_RS21490, S_RS00595, S_RS00600, 198215.9.2326_23.peg, 198215.9.2616_22.peg, S_RS19560, 198215.9.2838_27.peg, 198215.9.3443_30.peg, 198215.9.1759_33.peg, 198215.9.3896_34.peg, 198215.9.4986_33.peg, S_RS03265, S_RS07380, S_RS08665, 198215.9.2548_36.peg, 198215.9.864_36.peg, 198215.9.2619_45.peg

Subsystem: Glycolysis/gluconeogenesis